A KEGG organism pathway
Organism: Alteromonas mediterranea MED64 (Prokaryotes > Bacteria > other Gammaproteobacteria > Alteromonas)
Genes are placed on KEGG's reference pathway by orthology. The organism may not use every step.

## Genes
* I533_03040: outer membrane channel protein [K12340]
* I533_18570: general secretion pathway protein D [K02453]
* I533_18565: general secretion pathway protein C [K02452]
* I533_18580: general secretion pathway protein F [K02455]
* I533_18585: general secretion pathway protein G [K02456]
* I533_18590: general secretion pathway protein H [K02457]
* I533_18595: general secretion pathway protein I [K02458]
* I533_18600: general secretion pathway protein J [K02459]
* I533_18605: general secretion pathway protein [K02460]
* I533_18610: general secretion pathway protein L [K02461]
* I533_18615: general secretion pathway protein M [K02462]
* I533_18575: type II secretory pathway, ATPase PulE-like protein [K02454; EC 7.4.2.8]
* secD (I533_13065): preprotein translocase subunit SecD [K03072]
* I533_03850: bifunctional preprotein translocase subunit SecD/SecF [K12257]
* I533_13060: protein-export membrane protein SecF [K03074]
* I533_17460: preprotein translocase subunit SecE [K03073]
* I533_09105: protein-export membrane protein secG [K03075]
* secY (I533_16795): preprotein translocase subunit SecY [K03076]
* yajC (I533_13070): preprotein translocase subunit YajC [K03210]
* I533_19300: inner membrane protein [K03217]
* I533_14185: preprotein translocase subunit SecA [K03070; EC 7.4.2.8]
* I533_17240: signal recognition particle GTPase [K03110]
* I533_02375: preprotein translocase subunit SecB [K03071]
* I533_06355: signal recognition particle protein [K03106; EC 3.6.5.4]
* I533_02480: twin arginine translocase protein A [K03116]
* I533_02485: sec-independent translocase [K03117]
* I533_02490: Sec-independent periplasmic protein translocation protein TatC [K03118]

## Compounds on the reference map, across all species
ATP

This pathway is Bacterial secretion system - Alteromonas mediterranea MED64.
KEGG pathway amag03070
Class: Environmental Information Processing > Membrane transport

Gram-negative bacteria secrete a wide range of proteins whose functions include biogenesis of organelles, such as pilli and flagella, nutrient acquisition, virulence, and efflux of drugs and other toxins. Six distinct secretion systems have been shown to mediate protein export through the inner and outer membranes of Gram-negative bacteria. These pathways are highly conserved throughout the Gram-negative bacterial species. In Gram-positive bacteria, secreted proteins are commonly translocated across the single membrane by the Sec pathway or the two-arginine (Tat) pathway.
